One subsystem of fwgem Ectocarpus sp6 SP, a genome-scale metabolic model of Ectocarpus: 4 reactions and 12 genes.

1. D-Glucose-6-phosphate:NADP+ 1-oxoreductase
   D-glucopyranose 6-phosphate + NADP+ → 6-phospho D-glucono-1,5-lactone + NADPH + H+  (cytosol)
   Genes: (Ecto_sp6_S_contig3_9016_1) or (Ecto_sp6_S_contig20_6206_1) or (Ecto_sp6_S_contig22_6875_1) or (Ecto_sp6_S_contig20_6206_1 and Ecto_sp6_S_contig20_6203_1) or (Ecto_sp6_S_contig20_6203_1)

2. 6-Phospho-D-glucono-1,5-lactone lactonohydrolase
   6-phospho D-glucono-1,5-lactone + H2O → H+ + D-gluconate 6-phosphate  (cytosol)
   Genes: Ecto_sp6_S_contig26_8026_1

3. rxn11040
   NAD+ + D-gluconate 6-phosphate → D-ribulose 5-phosphate + CO2 + NADH  (cytosol)
   Genes: Ecto_sp6_S_contig22_6874_1

4. beta-D-Glucose 6-phosphate ketol-isomerase
   α-D-glucose 6-phosphate ⇌ β-D-fructofuranose 6-phosphate  (cytosol)
   Genes: (Ecto_sp6_S_contig276_8315_1 and Ecto_sp6_S_contig8_16970_1) or (Ecto_sp6_S_contig171_5008_1 and Ecto_sp6_S_contig145_3831_1 and Ecto_sp6_S_contig291_8710_1) or (Ecto_sp6_S_contig145_3831_1 and Ecto_sp6_S_contig291_8710_1) or (Ecto_sp6_S_contig171_5008_1) or (Ecto_sp6_S_contig291_8709_1)

Subsystem: formaldehyde oxidation I